Mergem of model_cgriseus translated to metanetx (mergem v1.1.0) (natJimenez/eukaryo_methods): Biosynthesis of unsaturated fatty acids
Organism: an organism or community that the file does not name
62 reactions and 50 genes.
The model file names no subsystems; reactions are grouped by the subsystem or pathway that their identifiers have in BiGG, VMH, KEGG or MetaCyc, so a group may be only a fragment of its pathway.

reaction | equation | compartment | EC | gene rule | PMID
R08179__mito: (5Z,8Z,11Z,14Z,17Z)-Icosapentaenoyl-CoA + H2O <=> CoA + (5Z,8Z,11Z,14Z,17Z)-Icosapentaenoic acid | (5Z,8Z,11Z,14Z,17Z)-Icosapentaenoyl-CoA + H2O <=> (5Z,8Z,11Z,14Z,17Z)-Icosapentaenoic acid + CoA | mitochondria | 3.1.2.2 | EGW05958_1 or EGW10852_1 or EGW01632_1 or EGW01636_1 or EGW01635_1 or EGW01631_1 or EGW01634_1 or EGV98313_1 or EGW10753_1 or EGW01637_1 or EGW05870_1 or EGW01598_1 or EGW01599_1 or EGV94311_1 or EGV97691_1 or EGW14398_1 | -
R08175__extr: Eicosanoyl-CoA + H2O <=> CoA + Icosanoic acid | Eicosanoyl-CoA + H2O <=> Icosanoic acid + CoA | extracellular | 3.1.2.2 | EGW01599_1 or EGW01636_1 or EGW05870_1 or EGW14398_1 or EGW10753_1 or EGW01634_1 or EGV98313_1 or EGV97691_1 or EGW05958_1 or EGW01637_1 or EGV94311_1 or EGW10852_1 or EGW01635_1 or EGW01598_1 or EGW01631_1 or EGW01632_1 | -
R08176__extr: Oleoyl-CoA + H2O <=> CoA + (9Z)-Octadecenoic acid | Oleoyl-CoA + H2O <=> CoA + (9Z)-Octadecenoic acid | extracellular | 3.1.2.2 | EGW01635_1 or EGW14398_1 or EGW01598_1 or EGW05958_1 or EGW01599_1 or EGW01637_1 or EGV98313_1 or EGW01636_1 or EGV94311_1 or EGW10753_1 or EGW10852_1 or EGW01634_1 or EGV97691_1 or EGW05870_1 or EGW01631_1 or EGW01632_1 | -
R07934__cytop: (6Z,9Z,12Z,15Z,18Z,21Z)-Tetracosahexaenoyl-CoA + Oxygen <=> (2E,6Z,9Z,12Z,15Z,18Z,21Z)-Tetracosaheptaenoyl-CoA + Hydrogen peroxide | Oxygen + (6Z,9Z,12Z,15Z,18Z,21Z)-Tetracosahexaenoyl-CoA <=> (2E,6Z,9Z,12Z,15Z,18Z,21Z)-Tetracosaheptaenoyl-CoA + Hydrogen peroxide | cytoplasmic | - | - | -
R07935__cytop: (3R,6Z,9Z,12Z,15Z,18Z,21Z)-3-Hydroxytetracosahexaenoyl-CoA <=> (2E,6Z,9Z,12Z,15Z,18Z,21Z)-Tetracosaheptaenoyl-CoA + H2O | (3R,6Z,9Z,12Z,15Z,18Z,21Z)-3-Hydroxytetracosahexaenoyl-CoA <=> (2E,6Z,9Z,12Z,15Z,18Z,21Z)-Tetracosaheptaenoyl-CoA + H2O | cytoplasmic | - | - | -
R08177__pero: Linoleoyl-CoA + H2O <=> CoA + Linoleate | H2O + Linoleoyl-CoA <=> Linoleate + CoA | peroxisome | 3.1.2.2 | EGW01599_1 or EGW01632_1 or EGW05870_1 or EGW01634_1 or EGW10753_1 or EGW14398_1 or EGV98313_1 or EGW01637_1 or EGW01636_1 or EGW01631_1 or EGW01598_1 or EGV94311_1 or EGW01635_1 or EGV97691_1 or EGW05958_1 or EGW10852_1 | -
R07760__nucl: 3-Hydroxyoctadecanoyl-CoA <=> (2E)-Octadecenoyl-CoA + H2O | 3-Hydroxyoctadecanoyl-CoA <=> H2O + (2E)-Octadecenoyl-CoA | nuclear | 4.2.1.134 | EGV95887_1 or EGW02053_1 or EGW10974_1 or I79_000662 | -
R07933__cytop: (9Z,12Z,15Z)-Octadecatrienoyl-CoA + 2 Ferrocytochrome b5 + Oxygen + 2 H+ <=> (6Z,9Z,12Z,15Z)-Octadecatetraenoyl-CoA + 2 Ferricytochrome b5 + 2 H2O | Oxygen + 2 Ferrocytochrome b5 + (9Z,12Z,15Z)-Octadecatrienoyl-CoA + 2 H+ <=> 2 Ferricytochrome b5 + 2 H2O + (6Z,9Z,12Z,15Z)-Octadecatetraenoyl-CoA | cytoplasmic | 1.14.19.3 | EGW12937_1 or EGW11752_1 or EGW12936_1 or EGW01529_1 | -
R02222__cytop: Stearoyl-CoA + 2 Ferrocytochrome b5 + Oxygen + 2 H+ <=> Oleoyl-CoA + 2 Ferricytochrome b5 + 2 H2O | Oxygen + Stearoyl-CoA + 2 Ferrocytochrome b5 + 2 H+ <=> Oleoyl-CoA + 2 Ferricytochrome b5 + 2 H2O | cytoplasmic | 1.14.19.1 | EGW03888_1 or EGW03886_1 or EGW03889_1 or EGW03890_1 or EGW03887_1 or EGW03885_1 | -
R08176__cytop: Oleoyl-CoA + H2O <=> CoA + (9Z)-Octadecenoic acid | Oleoyl-CoA + H2O <=> (9Z)-Octadecenoic acid + CoA | cytoplasmic | 3.1.2.2 | EGV97691_1 or EGV98313_1 or EGW01636_1 or EGW01599_1 or EGW01635_1 or EGW10753_1 or EGW05958_1 or EGV94311_1 or EGW01634_1 or EGW01598_1 or EGW01631_1 or EGW05870_1 or EGW01632_1 or EGW01637_1 or EGW10852_1 or EGW14398_1 | -
R03814__cytop: Linoleoyl-CoA + 2 Ferrocytochrome b5 + Oxygen + 2 H+ <=> gamma-Linolenoyl-CoA + 2 Ferricytochrome b5 + 2 H2O | Oxygen + Linoleoyl-CoA + 2 Ferrocytochrome b5 + 2 H+ <=> gamma-Linolenoyl-CoA + 2 Ferricytochrome b5 + 2 H2O | cytoplasmic | 1.14.19.3 | EGW11752_1 or EGW12936_1 or EGW01529_1 or EGW12937_1 | -
R08181__cytop: gamma-Linolenoyl-CoA + H2O <=> CoA + (6Z,9Z,12Z)-Octadecatrienoic acid | gamma-Linolenoyl-CoA + H2O <=> CoA + (6Z,9Z,12Z)-Octadecatrienoic acid | cytoplasmic | 3.1.2.2 | EGW01637_1 or EGW01598_1 or EGW01631_1 or EGW01634_1 or EGV94311_1 or EGV97691_1 or EGW05870_1 or EGV98313_1 or EGW01636_1 or EGW14398_1 or EGW01635_1 or EGW01599_1 or EGW01632_1 or EGW10753_1 or EGW10852_1 or EGW05958_1 | -
R07953__pero: (4Z,7Z,10Z,13Z,16Z)-Docosapentaenoyl-CoA + Acetyl-CoA <=> CoA + (6Z,9Z,12Z,15Z,18Z)-3-Oxotetracosapentaenoyl-CoA | (4Z,7Z,10Z,13Z,16Z)-Docosapentaenoyl-CoA + Acetyl-CoA <=> (6Z,9Z,12Z,15Z,18Z)-3-Oxotetracosapentaenoyl-CoA + CoA | peroxisome | 2.3.1.16, 2.3.1.176 | EGV97950_1 or EGW00823_1 or EGV95843_1 or EGV97950_1 or EGW05870_1 | -
R08179__cytop: (5Z,8Z,11Z,14Z,17Z)-Icosapentaenoyl-CoA + H2O <=> CoA + (5Z,8Z,11Z,14Z,17Z)-Icosapentaenoic acid | H2O + (5Z,8Z,11Z,14Z,17Z)-Icosapentaenoyl-CoA <=> CoA + (5Z,8Z,11Z,14Z,17Z)-Icosapentaenoic acid | cytoplasmic | 3.1.2.2 | EGV98313_1 or EGW05870_1 or EGW01635_1 or EGW05958_1 or EGW01634_1 or EGW01636_1 or EGW01632_1 or EGV94311_1 or EGW14398_1 or EGW01598_1 or EGW01599_1 or EGV97691_1 or EGW01637_1 or EGW10753_1 or EGW10852_1 or EGW01631_1 | -
R07937__pero: (4Z,7Z,10Z,13Z,16Z,19Z)-Docosahexaenoyl-CoA + Acetyl-CoA <=> CoA + (6Z,9Z,12Z,15Z,18Z,21Z)-3-Oxotetracosahexaenoyl-CoA | Acetyl-CoA + (4Z,7Z,10Z,13Z,16Z,19Z)-Docosahexaenoyl-CoA <=> (6Z,9Z,12Z,15Z,18Z,21Z)-3-Oxotetracosahexaenoyl-CoA + CoA | peroxisome | 2.3.1.16, 2.3.1.176 | EGV97950_1 or EGV95843_1 or EGW00823_1 or EGV97950_1 or EGW05870_1 | -
R08177__extr: Linoleoyl-CoA + H2O <=> CoA + Linoleate | Linoleoyl-CoA + H2O <=> Linoleate + CoA | extracellular | 3.1.2.2 | EGW14398_1 or EGW05870_1 or EGW01632_1 or EGW05958_1 or EGW10753_1 or EGV97691_1 or EGW10852_1 or EGW01599_1 or EGW01598_1 or EGW01637_1 or EGW01634_1 or EGV98313_1 or EGW01631_1 or EGW01636_1 or EGW01635_1 or EGV94311_1 | -
R08175__pero: Eicosanoyl-CoA + H2O <=> CoA + Icosanoic acid | H2O + Eicosanoyl-CoA <=> Icosanoic acid + CoA | peroxisome | 3.1.2.2 | EGW01599_1 or EGW05958_1 or EGW01635_1 or EGW01636_1 or EGV98313_1 or EGW01631_1 or EGW10753_1 or EGV94311_1 or EGW01634_1 or EGW10852_1 or EGW01598_1 or EGW01637_1 or EGV97691_1 or EGW01632_1 or EGW14398_1 or EGW05870_1 | -
R08183__cytop: Arachidonyl-CoA + H2O <=> CoA + Arachidonate | Arachidonyl-CoA + H2O <=> Arachidonate + CoA | cytoplasmic | 3.1.2.2 | EGW01634_1 or EGW10753_1 or EGW01598_1 or EGW01636_1 or EGV94311_1 or EGV98313_1 or EGV97691_1 or EGW01637_1 or EGW05870_1 or EGW14398_1 or EGW05958_1 or EGW01632_1 or EGW01635_1 or EGW01599_1 or EGW10852_1 or EGW01631_1 | -
R07935__pero: (3R,6Z,9Z,12Z,15Z,18Z,21Z)-3-Hydroxytetracosahexaenoyl-CoA <=> (2E,6Z,9Z,12Z,15Z,18Z,21Z)-Tetracosaheptaenoyl-CoA + H2O | (3R,6Z,9Z,12Z,15Z,18Z,21Z)-3-Hydroxytetracosahexaenoyl-CoA <=> (2E,6Z,9Z,12Z,15Z,18Z,21Z)-Tetracosaheptaenoyl-CoA + H2O | peroxisome | 4.2.1.119 | EGV95395_1 or EGW08657_1 | -
R07934__pero: (6Z,9Z,12Z,15Z,18Z,21Z)-Tetracosahexaenoyl-CoA + Oxygen <=> (2E,6Z,9Z,12Z,15Z,18Z,21Z)-Tetracosaheptaenoyl-CoA + Hydrogen peroxide | Oxygen + (6Z,9Z,12Z,15Z,18Z,21Z)-Tetracosahexaenoyl-CoA <=> (2E,6Z,9Z,12Z,15Z,18Z,21Z)-Tetracosaheptaenoyl-CoA + Hydrogen peroxide | peroxisome | 1.3.3.6 | EGV91599_1 or EGW04673_1 or EGW04964_1 or EGW11202_1 | -
R08178__mito: (9Z,12Z,15Z)-Octadecatrienoyl-CoA + H2O <=> CoA + (9Z,12Z,15Z)-Octadecatrienoic acid | H2O + (9Z,12Z,15Z)-Octadecatrienoyl-CoA <=> CoA + (9Z,12Z,15Z)-Octadecatrienoic acid | mitochondria | 3.1.2.2 | EGW01635_1 or EGW01636_1 or EGW01634_1 or EGW01598_1 or EGV97691_1 or EGW05870_1 or EGW10753_1 or EGW10852_1 or EGW01637_1 or EGW05958_1 or EGV98313_1 or EGW01632_1 or EGW01599_1 or EGW14398_1 or EGW01631_1 or EGV94311_1 | -
R07953__cytop: (4Z,7Z,10Z,13Z,16Z)-Docosapentaenoyl-CoA + Acetyl-CoA <=> CoA + (6Z,9Z,12Z,15Z,18Z)-3-Oxotetracosapentaenoyl-CoA | (4Z,7Z,10Z,13Z,16Z)-Docosapentaenoyl-CoA + Acetyl-CoA <=> CoA + (6Z,9Z,12Z,15Z,18Z)-3-Oxotetracosapentaenoyl-CoA | cytoplasmic | 2.3.1.16 | EGW05870_1 or EGV97950_1 or EGV95843_1 or EGW00823_1 | -
R08177__cytop: Linoleoyl-CoA + H2O <=> CoA + Linoleate | Linoleoyl-CoA + H2O <=> Linoleate + CoA | cytoplasmic | 3.1.2.2 | EGW01635_1 or EGV97691_1 or EGW01632_1 or EGW01637_1 or EGW01598_1 or EGW01631_1 or EGW05870_1 or EGW10852_1 or EGW05958_1 or EGW01636_1 or EGW14398_1 or EGW01599_1 or EGV94311_1 or EGW01634_1 or EGV98313_1 or EGW10753_1 | -
R08179__pero: (5Z,8Z,11Z,14Z,17Z)-Icosapentaenoyl-CoA + H2O <=> CoA + (5Z,8Z,11Z,14Z,17Z)-Icosapentaenoic acid | H2O + (5Z,8Z,11Z,14Z,17Z)-Icosapentaenoyl-CoA <=> (5Z,8Z,11Z,14Z,17Z)-Icosapentaenoic acid + CoA | peroxisome | 3.1.2.2 | EGV97691_1 or EGW01599_1 or EGW01632_1 or EGW14398_1 or EGW01637_1 or EGV94311_1 or EGW01631_1 or EGW01636_1 or EGV98313_1 or EGW01598_1 or EGW01634_1 or EGW05958_1 or EGW05870_1 or EGW10852_1 or EGW01635_1 or EGW10753_1 | -
R08183__extr: Arachidonyl-CoA + H2O <=> CoA + Arachidonate | Arachidonyl-CoA + H2O <=> Arachidonate + CoA | extracellular | 3.1.2.2 | EGV98313_1 or EGV94311_1 or EGW01598_1 or EGW05870_1 or EGW10852_1 or EGW01632_1 or EGW14398_1 or EGW01636_1 or EGW01634_1 or EGW01635_1 or EGV97691_1 or EGW01631_1 or EGW10753_1 or EGW05958_1 or EGW01637_1 or EGW01599_1 | -
R08175__mito: Eicosanoyl-CoA + H2O <=> CoA + Icosanoic acid | H2O + Eicosanoyl-CoA <=> CoA + Icosanoic acid | mitochondria | 3.1.2.2 | EGW10852_1 or EGV94311_1 or EGW01634_1 or EGW01598_1 or EGV97691_1 or EGW01599_1 or EGW01631_1 or EGW01637_1 or EGW01635_1 or EGW01632_1 or EGW01636_1 or EGW05958_1 or EGW10753_1 or EGV98313_1 or EGW14398_1 or EGW05870_1 | -
R08182__mito: 8,11,14-Eicosatrienoyl-CoA + H2O <=> CoA + Dihomo-gamma-linolenate | H2O + 8,11,14-Eicosatrienoyl-CoA <=> Dihomo-gamma-linolenate + CoA | mitochondria | 3.1.2.2 | EGW01634_1 or EGW05958_1 or EGW01631_1 or EGW01598_1 or EGV97691_1 or EGW01637_1 or EGW01635_1 or EGW14398_1 or EGW10753_1 or EGV94311_1 or EGW01599_1 or EGW05870_1 or EGW10852_1 or EGW01636_1 or EGW01632_1 or EGV98313_1 | -
R07759__mito: 3-Oxostearoyl-CoA + NADPH + H+ <=> 3-Hydroxyoctadecanoyl-CoA + NADP+ | NADPH + 3-Oxostearoyl-CoA + H+ <=> 3-Hydroxyoctadecanoyl-CoA + NADP+ | mitochondria | 1.1.1.330 | EGW05610_1 or EGW13114_1 or I79_000276 | -
R08176__pero: Oleoyl-CoA + H2O <=> CoA + (9Z)-Octadecenoic acid | Oleoyl-CoA + H2O <=> (9Z)-Octadecenoic acid + CoA | peroxisome | 3.1.2.2 | EGW01631_1 or EGW01634_1 or EGW05870_1 or EGW01635_1 or EGW01598_1 or EGV98313_1 or EGW01637_1 or EGW14398_1 or EGW10753_1 or EGV97691_1 or EGW05958_1 or EGW10852_1 or EGW01599_1 or EGW01632_1 or EGV94311_1 or EGW01636_1 | -
R08183__pero: Arachidonyl-CoA + H2O <=> CoA + Arachidonate | Arachidonyl-CoA + H2O <=> Arachidonate + CoA | peroxisome | 3.1.2.2 | EGW05958_1 or EGW14398_1 or EGV94311_1 or EGW01599_1 or EGW01632_1 or EGW10852_1 or EGW10753_1 or EGW01598_1 or EGW01631_1 or EGW01637_1 or EGV98313_1 or EGW05870_1 or EGV97691_1 or EGW01635_1 or EGW01636_1 or EGW01634_1 | -
R08183__mito: Arachidonyl-CoA + H2O <=> CoA + Arachidonate | H2O + Arachidonyl-CoA <=> CoA + Arachidonate | mitochondria | 3.1.2.2 | EGW05958_1 or EGV94311_1 or EGW01636_1 or EGW01635_1 or EGW10753_1 or EGW01598_1 or EGV98313_1 or EGW01637_1 or EGW10852_1 or EGV97691_1 or EGW01634_1 or EGW14398_1 or EGW01631_1 or EGW01632_1 or EGW01599_1 or EGW05870_1 | -
R07950__cytop: (6Z,9Z,12Z,15Z,18Z)-Tetracosapentaenoyl-CoA + Oxygen <=> (2E,6Z,9Z,12Z,15Z,18Z)-Tetracosahexaenoyl-CoA + Hydrogen peroxide | (6Z,9Z,12Z,15Z,18Z)-Tetracosapentaenoyl-CoA + Oxygen <=> Hydrogen peroxide + (2E,6Z,9Z,12Z,15Z,18Z)-Tetracosahexaenoyl-CoA | cytoplasmic | - | - | -
R07951__cytop: (3R,6Z,9Z,12Z,15Z,18Z)-3-Hydroxytetracosapentaenoyl-CoA <=> (2E,6Z,9Z,12Z,15Z,18Z)-Tetracosahexaenoyl-CoA + H2O | (3R,6Z,9Z,12Z,15Z,18Z)-3-Hydroxytetracosapentaenoyl-CoA <=> (2E,6Z,9Z,12Z,15Z,18Z)-Tetracosahexaenoyl-CoA + H2O | cytoplasmic | - | - | -
R08174__mito: Stearoyl-CoA + H2O <=> CoA + Octadecanoic acid | H2O + Stearoyl-CoA <=> CoA + Octadecanoic acid | mitochondria | 3.1.2.2 | EGW01632_1 or EGW01637_1 or EGW05958_1 or EGW01635_1 or EGV94311_1 or EGW01634_1 or EGV97691_1 or EGW14398_1 or EGW01598_1 or EGV98313_1 or EGW10753_1 or EGW05870_1 or EGW01599_1 or EGW01631_1 or EGW01636_1 or EGW10852_1 | -
R07950__pero: (6Z,9Z,12Z,15Z,18Z)-Tetracosapentaenoyl-CoA + Oxygen <=> (2E,6Z,9Z,12Z,15Z,18Z)-Tetracosahexaenoyl-CoA + Hydrogen peroxide | Oxygen + (6Z,9Z,12Z,15Z,18Z)-Tetracosapentaenoyl-CoA <=> (2E,6Z,9Z,12Z,15Z,18Z)-Tetracosahexaenoyl-CoA + Hydrogen peroxide | peroxisome | 1.3.3.6 | EGW11202_1 or EGW04673_1 or EGV91599_1 or EGW04964_1 | -
R07951__pero: (3R,6Z,9Z,12Z,15Z,18Z)-3-Hydroxytetracosapentaenoyl-CoA <=> (2E,6Z,9Z,12Z,15Z,18Z)-Tetracosahexaenoyl-CoA + H2O | (3R,6Z,9Z,12Z,15Z,18Z)-3-Hydroxytetracosapentaenoyl-CoA <=> (2E,6Z,9Z,12Z,15Z,18Z)-Tetracosahexaenoyl-CoA + H2O | peroxisome | 4.2.1.119 | EGW08657_1 or EGV95395_1 | -
R08175__cytop: Eicosanoyl-CoA + H2O <=> CoA + Icosanoic acid | Eicosanoyl-CoA + H2O <=> CoA + Icosanoic acid | cytoplasmic | 3.1.2.2 | EGW01634_1 or EGW10753_1 or EGW01631_1 or EGV98313_1 or EGW10852_1 or EGW05958_1 or EGW14398_1 or EGW01598_1 or EGW01599_1 or EGV97691_1 or EGV94311_1 or EGW01632_1 or EGW01636_1 or EGW05870_1 or EGW01635_1 or EGW01637_1 | -
R08180__extr: (4Z,7Z,10Z,13Z,16Z,19Z)-Docosahexaenoyl-CoA + H2O <=> CoA + (4Z,7Z,10Z,13Z,16Z,19Z)-Docosahexaenoic acid | (4Z,7Z,10Z,13Z,16Z,19Z)-Docosahexaenoyl-CoA + H2O <=> CoA + (4Z,7Z,10Z,13Z,16Z,19Z)-Docosahexaenoic acid | extracellular | 3.1.2.2 | EGW01636_1 or EGW10753_1 or EGW01635_1 or EGW01637_1 or EGW01631_1 or EGV94311_1 or EGW01632_1 or EGW05958_1 or EGW05870_1 or EGV97691_1 or EGW01598_1 or EGV98313_1 or EGW14398_1 or EGW10852_1 or EGW01634_1 or EGW01599_1 | -
R08180__cytop: (4Z,7Z,10Z,13Z,16Z,19Z)-Docosahexaenoyl-CoA + H2O <=> CoA + (4Z,7Z,10Z,13Z,16Z,19Z)-Docosahexaenoic acid | H2O + (4Z,7Z,10Z,13Z,16Z,19Z)-Docosahexaenoyl-CoA <=> (4Z,7Z,10Z,13Z,16Z,19Z)-Docosahexaenoic acid + CoA | cytoplasmic | 3.1.2.2 | EGV98313_1 or EGW05958_1 or EGW10753_1 or EGW01631_1 or EGW01632_1 or EGW05870_1 or EGW01634_1 or EGW01599_1 or EGV94311_1 or EGW10852_1 or EGW01637_1 or EGV97691_1 or EGW01598_1 or EGW01635_1 or EGW14398_1 or EGW01636_1 | -
R08179__extr: (5Z,8Z,11Z,14Z,17Z)-Icosapentaenoyl-CoA + H2O <=> CoA + (5Z,8Z,11Z,14Z,17Z)-Icosapentaenoic acid | (5Z,8Z,11Z,14Z,17Z)-Icosapentaenoyl-CoA + H2O <=> (5Z,8Z,11Z,14Z,17Z)-Icosapentaenoic acid + CoA | extracellular | 3.1.2.2 | EGW01631_1 or EGW01599_1 or EGW05870_1 or EGV97691_1 or EGW10852_1 or EGW01634_1 or EGW10753_1 or EGW01598_1 or EGW05958_1 or EGW01636_1 or EGV94311_1 or EGW01637_1 or EGW14398_1 or EGV98313_1 or EGW01632_1 or EGW01635_1 | -
R08181__mito: gamma-Linolenoyl-CoA + H2O <=> CoA + (6Z,9Z,12Z)-Octadecatrienoic acid | H2O + gamma-Linolenoyl-CoA <=> (6Z,9Z,12Z)-Octadecatrienoic acid + CoA | mitochondria | 3.1.2.2 | EGV94311_1 or EGW01637_1 or EGW01632_1 or EGW01635_1 or EGV98313_1 or EGW05958_1 or EGW10753_1 or EGW05870_1 or EGW01634_1 or EGW01598_1 or EGW01636_1 or EGW14398_1 or EGW01631_1 or EGW10852_1 or EGV97691_1 or EGW01599_1 | -
R08180__pero: (4Z,7Z,10Z,13Z,16Z,19Z)-Docosahexaenoyl-CoA + H2O <=> CoA + (4Z,7Z,10Z,13Z,16Z,19Z)-Docosahexaenoic acid | H2O + (4Z,7Z,10Z,13Z,16Z,19Z)-Docosahexaenoyl-CoA <=> (4Z,7Z,10Z,13Z,16Z,19Z)-Docosahexaenoic acid + CoA | peroxisome | 3.1.2.2 | EGV98313_1 or EGW01631_1 or EGW14398_1 or EGV97691_1 or EGW01634_1 or EGW10753_1 or EGW01635_1 or EGW01599_1 or EGV94311_1 or EGW05958_1 or EGW01636_1 or EGW10852_1 or EGW01637_1 or EGW01632_1 or EGW05870_1 or EGW01598_1 | -
R08182__pero: 8,11,14-Eicosatrienoyl-CoA + H2O <=> CoA + Dihomo-gamma-linolenate | 8,11,14-Eicosatrienoyl-CoA + H2O <=> Dihomo-gamma-linolenate + CoA | peroxisome | 3.1.2.2 | EGW14398_1 or EGW01632_1 or EGV94311_1 or EGW01636_1 or EGW01637_1 or EGW10852_1 or EGW01598_1 or EGV98313_1 or EGW01631_1 or EGW01599_1 or EGW01634_1 or EGW05870_1 or EGW01635_1 or EGW05958_1 or EGW10753_1 or EGV97691_1 | -
R08178__extr: (9Z,12Z,15Z)-Octadecatrienoyl-CoA + H2O <=> CoA + (9Z,12Z,15Z)-Octadecatrienoic acid | (9Z,12Z,15Z)-Octadecatrienoyl-CoA + H2O <=> (9Z,12Z,15Z)-Octadecatrienoic acid + CoA | extracellular | 3.1.2.2 | EGV94311_1 or EGW05870_1 or EGW01631_1 or EGV98313_1 or EGW05958_1 or EGV97691_1 or EGW01598_1 or EGW01634_1 or EGW14398_1 or EGW10753_1 or EGW01599_1 or EGW01635_1 or EGW10852_1 or EGW01636_1 or EGW01637_1 or EGW01632_1 | -
R07758__cytop: Malonyl-CoA + Palmitoyl-CoA <=> 3-Oxostearoyl-CoA + CoA + CO2 | Palmitoyl-CoA + Malonyl-CoA <=> 3-Oxostearoyl-CoA + CoA + CO2 | cytoplasmic | 2.3.1.199 | EGV95048_1 or EGW10410_1 or EGW05073_1 or EGV98249_1 or EGV92053_1 or EGW08122_1 or EGW07637_1 | -
R07759__cytop: 3-Oxostearoyl-CoA + NADPH + H+ <=> 3-Hydroxyoctadecanoyl-CoA + NADP+ | 3-Oxostearoyl-CoA + NADPH + H+ <=> NADP+ + 3-Hydroxyoctadecanoyl-CoA | cytoplasmic | 1.1.1.330 | EGW13114_1 or I79_000276 or EGW05610_1 | -
R07760__cytop: 3-Hydroxyoctadecanoyl-CoA <=> (2E)-Octadecenoyl-CoA + H2O | 3-Hydroxyoctadecanoyl-CoA <=> H2O + (2E)-Octadecenoyl-CoA | cytoplasmic | 4.2.1.134 | EGW02053_1 or I79_000662 or EGW10974_1 or EGV95887_1 | -
R07761__cytop: (2E)-Octadecenoyl-CoA + NADPH + H+ <=> Stearoyl-CoA + NADP+ | NADPH + (2E)-Octadecenoyl-CoA + H+ <=> NADP+ + Stearoyl-CoA | cytoplasmic | 1.3.1.93 | EGW00658_1 | -
R08174__cytop: Stearoyl-CoA + H2O <=> CoA + Octadecanoic acid | Stearoyl-CoA + H2O <=> CoA + Octadecanoic acid | cytoplasmic | 3.1.2.2 | EGV97691_1 or EGW01637_1 or EGW01635_1 or EGW05870_1 or EGW01598_1 or EGW10852_1 or EGW14398_1 or EGW01631_1 or EGV98313_1 or EGW01632_1 or EGW05958_1 or EGW01634_1 or EGW10753_1 or EGV94311_1 or EGW01599_1 or EGW01636_1 | -
R08174__pero: Stearoyl-CoA + H2O <=> CoA + Octadecanoic acid | H2O + Stearoyl-CoA <=> Octadecanoic acid + CoA | peroxisome | 3.1.2.2 | EGW01634_1 or EGW01635_1 or EGW14398_1 or EGW01636_1 or EGW01632_1 or EGW05870_1 or EGW01631_1 or EGW01637_1 or EGV98313_1 or EGV94311_1 or EGW01598_1 or EGV97691_1 or EGW01599_1 or EGW10852_1 or EGW05958_1 or EGW10753_1 | -
R08178__cytop: (9Z,12Z,15Z)-Octadecatrienoyl-CoA + H2O <=> CoA + (9Z,12Z,15Z)-Octadecatrienoic acid | H2O + (9Z,12Z,15Z)-Octadecatrienoyl-CoA <=> CoA + (9Z,12Z,15Z)-Octadecatrienoic acid | cytoplasmic | 3.1.2.2 | EGW14398_1 or EGW01635_1 or EGW05870_1 or EGV98313_1 or EGW01599_1 or EGW01631_1 or EGW10753_1 or EGW01637_1 or EGW05958_1 or EGW01632_1 or EGW10852_1 or EGV94311_1 or EGW01598_1 or EGW01634_1 or EGW01636_1 or EGV97691_1 | -
R07937__cytop: (4Z,7Z,10Z,13Z,16Z,19Z)-Docosahexaenoyl-CoA + Acetyl-CoA <=> CoA + (6Z,9Z,12Z,15Z,18Z,21Z)-3-Oxotetracosahexaenoyl-CoA | (4Z,7Z,10Z,13Z,16Z,19Z)-Docosahexaenoyl-CoA + Acetyl-CoA <=> (6Z,9Z,12Z,15Z,18Z,21Z)-3-Oxotetracosahexaenoyl-CoA + CoA | cytoplasmic | 2.3.1.16 | EGW05870_1 or EGW00823_1 or EGV95843_1 or EGV97950_1 | -
R02222__mito: Stearoyl-CoA + 2 Ferrocytochrome b5 + Oxygen + 2 H+ <=> Oleoyl-CoA + 2 Ferricytochrome b5 + 2 H2O | Oxygen + Stearoyl-CoA + 2 Ferrocytochrome b5 + 2 H+ <=> 2 H2O + 2 Ferricytochrome b5 + Oleoyl-CoA | mitochondria | 1.14.19.1 | EGW03890_1 or EGW03889_1 or EGW03887_1 or EGW03886_1 or EGW03885_1 or EGW03888_1 | -
R08176__mito: Oleoyl-CoA + H2O <=> CoA + (9Z)-Octadecenoic acid | H2O + Oleoyl-CoA <=> (9Z)-Octadecenoic acid + CoA | mitochondria | 3.1.2.2 | EGW01636_1 or EGW14398_1 or EGW01598_1 or EGW05870_1 or EGV98313_1 or EGW01634_1 or EGV94311_1 or EGW01632_1 or EGV97691_1 or EGW01631_1 or EGW01635_1 or EGW10753_1 or EGW01637_1 or EGW01599_1 or EGW05958_1 or EGW10852_1 | -
R08182__extr: 8,11,14-Eicosatrienoyl-CoA + H2O <=> CoA + Dihomo-gamma-linolenate | 8,11,14-Eicosatrienoyl-CoA + H2O <=> Dihomo-gamma-linolenate + CoA | extracellular | 3.1.2.2 | EGW01631_1 or EGW01634_1 or EGV97691_1 or EGW01637_1 or EGW01598_1 or EGW01632_1 or EGW05870_1 or EGW10753_1 or EGW14398_1 or EGV98313_1 or EGW01635_1 or EGW05958_1 or EGW01636_1 or EGW01599_1 or EGW10852_1 or EGV94311_1 | -
R08181__extr: gamma-Linolenoyl-CoA + H2O <=> CoA + (6Z,9Z,12Z)-Octadecatrienoic acid | gamma-Linolenoyl-CoA + H2O <=> CoA + (6Z,9Z,12Z)-Octadecatrienoic acid | extracellular | 3.1.2.2 | EGW01635_1 or EGV98313_1 or EGW01634_1 or EGW01637_1 or EGW05958_1 or EGW10852_1 or EGW01632_1 or EGV94311_1 or EGW14398_1 or EGW01599_1 or EGW01636_1 or EGW05870_1 or EGV97691_1 or EGW01598_1 or EGW01631_1 or EGW10753_1 | -
R08174__extr: Stearoyl-CoA + H2O <=> CoA + Octadecanoic acid | Stearoyl-CoA + H2O <=> CoA + Octadecanoic acid | extracellular | 3.1.2.2 | EGV98313_1 or EGW01635_1 or EGW01637_1 or EGW14398_1 or EGV97691_1 or EGW01634_1 or EGW01636_1 or EGW01599_1 or EGV94311_1 or EGW01598_1 or EGW01632_1 or EGW10753_1 or EGW05870_1 or EGW10852_1 or EGW01631_1 or EGW05958_1 | -
R08178__pero: (9Z,12Z,15Z)-Octadecatrienoyl-CoA + H2O <=> CoA + (9Z,12Z,15Z)-Octadecatrienoic acid | H2O + (9Z,12Z,15Z)-Octadecatrienoyl-CoA <=> (9Z,12Z,15Z)-Octadecatrienoic acid + CoA | peroxisome | 3.1.2.2 | EGV98313_1 or EGW10753_1 or EGV97691_1 or EGW01598_1 or EGW01599_1 or EGW01635_1 or EGW01636_1 or EGW01631_1 or EGV94311_1 or EGW01637_1 or EGW05958_1 or EGW01632_1 or EGW10852_1 or EGW05870_1 or EGW01634_1 or EGW14398_1 | -
R08180__mito: (4Z,7Z,10Z,13Z,16Z,19Z)-Docosahexaenoyl-CoA + H2O <=> CoA + (4Z,7Z,10Z,13Z,16Z,19Z)-Docosahexaenoic acid | H2O + (4Z,7Z,10Z,13Z,16Z,19Z)-Docosahexaenoyl-CoA <=> CoA + (4Z,7Z,10Z,13Z,16Z,19Z)-Docosahexaenoic acid | mitochondria | 3.1.2.2 | EGW14398_1 or EGW01598_1 or EGW01635_1 or EGW10852_1 or EGV94311_1 or EGW10753_1 or EGW01599_1 or EGW01631_1 or EGW01637_1 or EGW01632_1 or EGW01636_1 or EGV98313_1 or EGV97691_1 or EGW01634_1 or EGW05958_1 or EGW05870_1 | -
R08177__mito: Linoleoyl-CoA + H2O <=> CoA + Linoleate | H2O + Linoleoyl-CoA <=> Linoleate + CoA | mitochondria | 3.1.2.2 | EGV98313_1 or EGW01631_1 or EGW05870_1 or EGW14398_1 or EGW01599_1 or EGW01598_1 or EGW01632_1 or EGW10753_1 or EGW10852_1 or EGW01635_1 or EGW01634_1 or EGV94311_1 or EGW01637_1 or EGV97691_1 or EGW05958_1 or EGW01636_1 | -
R08181__pero: gamma-Linolenoyl-CoA + H2O <=> CoA + (6Z,9Z,12Z)-Octadecatrienoic acid | H2O + gamma-Linolenoyl-CoA <=> (6Z,9Z,12Z)-Octadecatrienoic acid + CoA | peroxisome | 3.1.2.2 | EGW01631_1 or EGW01632_1 or EGW05870_1 or EGW01636_1 or EGV97691_1 or EGW05958_1 or EGW01634_1 or EGW10753_1 or EGV98313_1 or EGW10852_1 or EGW01599_1 or EGW01598_1 or EGW01635_1 or EGW01637_1 or EGW14398_1 or EGV94311_1 | -
R08182__cytop: 8,11,14-Eicosatrienoyl-CoA + H2O <=> CoA + Dihomo-gamma-linolenate | H2O + 8,11,14-Eicosatrienoyl-CoA <=> Dihomo-gamma-linolenate + CoA | cytoplasmic | 3.1.2.2 | EGW01635_1 or EGW01598_1 or EGV98313_1 or EGW10753_1 or EGW01632_1 or EGW14398_1 or EGW01599_1 or EGW05870_1 or EGV94311_1 or EGV97691_1 or EGW01636_1 or EGW01631_1 or EGW01637_1 or EGW05958_1 or EGW10852_1 or EGW01634_1 | -

Genes: EGW05958_1, EGW10852_1, EGW01632_1, EGW01636_1, EGW01635_1, EGW01631_1, EGW01634_1, EGV98313_1, EGW10753_1, EGW01637_1, EGW05870_1, EGW01598_1, EGW01599_1, EGV94311_1, EGV97691_1, EGW14398_1, EGV95887_1, EGW02053_1, EGW10974_1, I79_000662, EGW12937_1, EGW11752_1, EGW12936_1, EGW01529_1, EGV97950_1, EGW00823_1, EGV95843_1, EGV95395_1, EGW08657_1, EGW05610_1, EGW13114_1, I79_000276, EGW03888_1, EGW03886_1, EGW03889_1, EGW03890_1, EGW03887_1, EGW03885_1, EGV91599_1, EGW04673_1, EGW04964_1, EGW11202_1, EGV95048_1, EGW10410_1, EGW05073_1, EGV98249_1, EGV92053_1, EGW08122_1, EGW07637_1, EGW00658_1